One subsystem of AGORA2 Escherichia coli KTE163, a genome-scale metabolic model of Escherichia coli KTE163, version 2.01: 12 reactions and 17 genes.

reaction | equation | compartment | EC | gene rule | PMID
Alanine Racemase | L-alanine <=> D-alanine | cytosol | 5.1.1.1 | 1169396.3.1327.peg or 1169396.3.4486.peg | -
D-alanine--D-alanine ligase (EC 6.3.2.4) | 2 D-alanine + ATP => ADP + D-Alanyl-D-alanine + H+ + phosphate | cytosol | 6.3.2.4 | - | -
D-Amino acid dehydrogenase | D-alanine + FAD + H2O => FADH2 + Ammonium + Pyruvate | cytosol | 1.4.99.1 | WP_001266908.1 or WKG_RS16945 | -
N-Acetyl-L-Aspartate Amidohydrolase | N-acetyl-L-aspartate(2-) + H2O => Acetate + L-aspartate | cytosol | 3.5.1.15 | WKG_RS13390 | -
Argininosuccinate Synthase | L-aspartate + ATP + L-citrulline => AMP + N(omega)-(L-Arginino)succinate + H+ + Diphosphate | cytosol | 6.3.4.5 | 1169396.3.3568_23.peg | -
Argininosuccinate Lyase | N(omega)-(L-Arginino)succinate <=> L-arginine + Fumarate | cytosol | 4.3.2.1 | 1169396.3.1290_25.peg or 1169396.3.4386_26.peg | -
Asparagine Synthase (Glutamine-Hydrolysing) | L-aspartate + ATP + L-glutamine + H2O => AMP + L-asparagine + L-glutamate + H+ + Diphosphate | cytosol | 6.3.5.4 | 1169396.3.798_11.peg | -
L Aspartate ammonia ligase ADP forming | L-aspartate + ATP + Ammonium <=> ADP + L-asparagine + H+ + phosphate | cytosol | - | WKG_RS07195 | -
L-Asparagine Amidohydrolase / Cyanoamino Acid Metabolism / Nitrogen Metabolism Ec:3.5.1.1 Ec:3.5.1.38 | L-asparagine + H2O => L-aspartate + Ammonium | cytosol | 3.5.1.38 | 1169396.3.2058_16.peg or 1169396.3.3311_15.peg | -
asparagine synthetase | L-aspartate + ATP + Ammonium => AMP + L-asparagine + H+ + Diphosphate | cytosol | 6.3.1.1 | 1169396.3.4175.peg | -
L-aspartase | L-aspartate => Fumarate + Ammonium | cytosol | 4.3.1.1 | WP_000069437.1 or WKG_RS01420 | -
Aspartate Transaminase | 2-Oxoglutarate + L-aspartate <=> L-glutamate + Oxaloacetate | cytosol | 2.6.1.1 | 1169396.3.1051.peg or 1169396.3.4797.peg | -

Subsystem: Alanine and aspartate metabolism